One subsystem of EMBL GEMs Lactobacillus algidus DSM 15638, a genome-scale metabolic model of Lactobacillus algidus DSM 15638: 4 reactions and 3 genes.
The model file names no subsystems; reactions are grouped by the subsystem or pathway that their identifiers have in BiGG, VMH, KEGG or MetaCyc, so a group may be only a fragment of its pathway.

1. Alanine glyoxylate aminotransferase  irreversible, EC 2.6.1.44
   L-Alanine + Glyoxylate <-> Glycine + Pyruvate  (cytosol)

2. Glycine hydroxymethyltransferase, reversible, EC 2.1.2.1
   L-Serine + 5,6,7,8-Tetrahydrofolate <-> Glycine + H2O + 5,10-Methylenetetrahydrofolate  (cytosol)
   Genes: WP_083478936.1

3. Glycine C-acetyltransferase, EC 2.3.1.37
   Acetyl-CoA + Glycine <-> L-2-Amino-3-oxobutanoate + CoA  (cytosol)

4. L-serine deaminase, EC 4.3.1.19
   L-Serine -> Ammonium + Pyruvate  (cytosol)
   Genes: AC19D9_RS05735 [WP_057973699_1] and sdaAA [WP_057973700_1]

Genes: WP_083478936.1, AC19D9_RS05735, sdaAA

Subsystem: Glycine and Serine Metabolism